paerophilum (SophiaSantos/DesignOptimizationMicrobialCommunities), a genome-scale metabolic model of an organism or community that the file does not name: subsystems with one or two reactions
The model file names no subsystems; reactions are grouped by the subsystem or pathway that their identifiers have in BiGG, VMH, KEGG or MetaCyc, so a group may be only a fragment of its pathway.

pyruvate fermentation to acetate and lactate I
- CoA + NAD+ + Pyruvate -> CO2 + NADH + Acetyl-CoA + H+ in the cytoplasmic. Pyruvate + CoA + NAD+ => Acetyl-CoA + CO2 + NADH + H+, no gene assigned.

Lysine degradation
- NADH + Crotonoyl-CoA + H+ -> NAD+ + Butanoyl-CoA in the cytoplasmic. Butanoyl-CoA + NAD+ => Crotonoyl-CoA + NADH + H+, no gene assigned.

beta-Alanine metabolism
- L-Aspartate -> beta-Alanine + CO2 in the cytoplasmic. L-Aspartate => beta-Alanine + CO2, no gene assigned.
- beta-Alanine + (R)-Pantoate + ATP -> Diphosphate + Pantothenate + AMP in the cytoplasmic. ATP + (R)-Pantoate + beta-Alanine => AMP + Diphosphate + Pantothenate, no gene assigned.

UREA CYCLE
- Ammonia + 2 ATP + HCO3- -> 2 ADP + Orthophosphate + Carbamoyl phosphate in the cytoplasmic. 2 ATP + HCO3- + Ammonia => 2 ADP + Orthophosphate + Carbamoyl phosphate, no gene assigned.

superpathway of cytosolic glycolysis (plants), pyruvate dehydrogenase and TCA cycle
- CoA + NAD+ + 2-Oxoglutarate <-> Succinyl-CoA + CO2 + NADH + H+ in the cytoplasmic. 2-Oxoglutarate + CoA + NAD+ <=> Succinyl-CoA + CO2 + NADH + H+, no gene assigned.

Phenylalanine metabolism
- Phenylpyruvate + L-Glutamate <-> L-Phenylalanine + 2-Oxoglutarate in the cytoplasmic. L-Glutamate + Phenylpyruvate <=> 2-Oxoglutarate + L-Phenylalanine, no gene assigned.

Fatty acid biosynthesis
- CoA + Hexadecanoic acid + ATP -> Diphosphate + Palmitoyl-CoA + AMP in the cytoplasmic. ATP + Hexadecanoic acid + CoA => AMP + Palmitoyl-CoA + Diphosphate, no gene assigned.

S-methyl-5'-thioadenosine degradation III
- H2O + 5'-Methylthioadenosine -> Ammonia + 5'-S-Methyl-5'-thioinosine in the cytoplasmic. 5'-Methylthioadenosine + H2O => 5'-S-Methyl-5'-thioinosine + Ammonia, no gene assigned.
- Orthophosphate + 5'-S-Methyl-5'-thioinosine <-> Hypoxanthine + S-Methyl-5-thio-D-ribose 1-phosphate in the cytoplasmic. 5'-S-Methyl-5'-thioinosine + Orthophosphate <=> Hypoxanthine + S-Methyl-5-thio-D-ribose 1-phosphate, no gene assigned.

superpathway of branched chain amino acid biosynthesis
- NADPH + (S)-2-Acetolactate + H+ <-> NADP+ + (R)-2,3-Dihydroxy-3-methylbutanoate in the cytoplasmic. NADPH + H+ + (S)-2-Acetolactate <=> NADP+ + (R)-2,3-Dihydroxy-3-methylbutanoate, no gene assigned.

Selenocompound metabolism
- L-Selenocystathionine + H2O <-> Selenohomocysteine + Ammonia + Pyruvate in the cytoplasmic. L-Selenocystathionine + H2O <=> Selenohomocysteine + Ammonia + Pyruvate, no gene assigned.

alliin metabolism
- Dehydroalanine + H2O <-> Ammonia + Pyruvate in the cytoplasmic. Dehydroalanine + H2O <=> Pyruvate + Ammonia, no gene assigned.

Synthesis and degradation of ketone bodies
- Acetoacetyl-CoA + H2O + Acetyl-CoA -> (S)-3-Hydroxy-3-methylglutaryl-CoA + CoA in the cytoplasmic. Acetyl-CoA + H2O + Acetoacetyl-CoA => (S)-3-Hydroxy-3-methylglutaryl-CoA + CoA, no gene assigned.

Pentose and glucuronate interconversions
- D-Glucose 1-phosphate + UTP <-> Diphosphate + UDP-glucose in the cytoplasmic. UTP + D-Glucose 1-phosphate <=> Diphosphate + UDP-glucose, no gene assigned.

trehalose biosynthesis I
- D-Glucose 6-phosphate + UDP-glucose <-> UDP + alpha,alpha'-Trehalose 6-phosphate in the cytoplasmic. UDP-glucose + D-Glucose 6-phosphate <=> UDP + alpha,alpha'-Trehalose 6-phosphate, no gene assigned.

Vitamin B6 metabolism
- Pyridoxal phosphate + Orthophosphate + L-Glutamate + 3 H2O -> D-Glyceraldehyde 3-phosphate + D-Ribulose 5-phosphate + L-Glutamine in the cytoplasmic. Pyridoxal phosphate + L-Glutamate + Orthophosphate + 3 H2O => D-Glyceraldehyde 3-phosphate + D-Ribulose 5-phosphate + L-Glutamine, no gene assigned.

pyridoxal 5'-phosphate biosynthesis II
- D-Ribose 5-phosphate + D-Glyceraldehyde 3-phosphate + L-Glutamine -> Pyridoxal phosphate + Orthophosphate + L-Glutamate + 3 H2O in the cytoplasmic. D-Ribose 5-phosphate + D-Glyceraldehyde 3-phosphate + L-Glutamine => Pyridoxal phosphate + L-Glutamate + 3 H2O + Orthophosphate, no gene assigned.

Galactose metabolism
- H2O + Sucrose -> D-Glucose + D-Fructose in the cytoplasmic. Sucrose + H2O => D-Fructose + D-Glucose, no gene assigned.

Ubiquinone and other terpenoid-quinone biosynthesis
- L-Tyrosine + 2-Oxoglutarate <-> 3-(4-Hydroxyphenyl)pyruvate + L-Glutamate in the cytoplasmic. L-Tyrosine + 2-Oxoglutarate <=> 3-(4-Hydroxyphenyl)pyruvate + L-Glutamate, no gene assigned.

beta-alanine biosynthesis II
- CoA + Propanoate + ATP <-> Propanoyl-CoA + Diphosphate + AMP in the cytoplasmic. ATP + Propanoate + CoA <=> AMP + Diphosphate + Propanoyl-CoA, no gene assigned.

(aminomethyl)phosphonate degradation
- Diphosphate + H2O -> 2 Orthophosphate in the cytoplasmic. H2O + Diphosphate => 2 Orthophosphate, no gene assigned.